bsubtilis (hollowjellyfish0405/GEM-Analysis-gapseq-AlphaGEM-Zebrafish): L-lysine degradation X
Organism: an organism or community that the file does not name
7 reactions and 14 genes.

reaction | equation | compartment | EC | gene rule | PMID
3-aminopropanal:NAD+ oxidoreductase | 2 H+ + NADH + beta-Alanine ⇌ H2O + NAD + 3-Aminopropanal | cytosol | 1.2.1.3, 1.1.1.70 | sp_O06478_O06478 or sp_O34660_O34660 or sp_P39616_P39616 or sp_P39634_P39634 or sp_P42236_P42236 or sp_P42412_P42412 or sp_P46329_P46329 or sp_P71016_P71016 or sp_P94358_P94358 or sp_P94391_P94391 or sp_P94428_P94428 | -
putrescine:2-oxoglutarate aminotransferase | 2-Oxoglutarate + Putrescine → L-Glutamate + 4-Aminobutanal | cytosol | 2.6.1.82 | sp_P36839_P36839 or sp_P38021_P38021 | -
5-Aminopentanoate:2-oxoglutarate aminotransferase | 2-Oxoglutarate + 5-Aminopentanoate ⇌ L-Glutamate + 5-Oxopentanoate | cytosol | 2.6.1.48 | sp_P36839_P36839 or sp_P94427_P94427 | -
glutarate-semialdehyde:NAD+ oxidoreductase | H2O + NAD + 5-Oxopentanoate ⇌ 2 H+ + NADH + Glutarate | cytosol | 1.2.1.20 | sp_O06478_O06478 or sp_O34660_O34660 or sp_P39634_P39634 or sp_P42236_P42236 or sp_P42412_P42412 or sp_P71016_P71016 or sp_P94358_P94358 or sp_P94391_P94391 or sp_P94428_P94428 | -
4-aminobutanal:NAD+ 1-oxidoreductase | H2O + NAD + 4-Aminobutanal → 2 H+ + NADH + GABA | cytosol | 1.2.1.3, 1.1.1.70 | sp_O06478_O06478 or sp_O34660_O34660 or sp_P39616_P39616 or sp_P39634_P39634 or sp_P42236_P42236 or sp_P42412_P42412 or sp_P46329_P46329 or sp_P71016_P71016 or sp_P94358_P94358 or sp_P94391_P94391 or sp_P94428_P94428 | -
rxn05118 | 4-Aminobutanal ⇌ H2O + 1-Pyrroline | cytosol | 2.6.1.82 | sp_P36839_P36839 or sp_P38021_P38021 | -
1-pyrroline dehydrogenase | 2 H2O + NAD + 1-Pyrroline → 2 H+ + NADH + GABA | cytosol | 1.2.1.19, 1.5.1.35 | sp_O06478_O06478 or sp_O34660_O34660 or sp_P39634_P39634 or sp_P42236_P42236 or sp_P71016_P71016 or sp_P94358_P94358 or sp_P94391_P94391 or sp_P94428_P94428 | -